KBase model GCF_000007705.1: One carbon pool by folate
Organism: Chromobacterium violaceum ATCC 12472
7 reactions and 5 genes.
The model file names no subsystems; reactions are grouped by the subsystem or pathway that their identifiers have in BiGG, VMH, KEGG or MetaCyc, so a group may be only a fragment of its pathway.

1. 5-methyltetrahydrofolate:NADP+ oxidoreductase, EC 1.5.1.20
   NADP + 5-Methyltetrahydrofolate ⇌ NADPH + H+ + 5-10-Methylenetetrahydrofolate  (cytosol)
   Genes: metF [CV_RS04700]

2. 5,10-methylenetetrahydrofolate:NADP+ oxidoreductase, EC 1.5.1.5
   NADP + 5-10-Methylenetetrahydrofolate ⇌ NADPH + 5-10-Methenyltetrahydrofolate  (cytosol)
   Genes: folD [CV_RS09415]

3. 5,10-Methenyltetrahydrofolate 5-hydrolase(decyclizing), EC 3.5.4.9
   H2O + 5-10-Methenyltetrahydrofolate ⇌ H+ + 10-Formyltetrahydrofolate  (cytosol)
   Genes: folD [CV_RS09415]

4. 5-methyltetrahydrofolate:NAD+ oxidoreductase, EC 1.5.1.20
   NAD + 5-Methyltetrahydrofolate ⇌ NADH + H+ + 5-10-Methylenetetrahydrofolate  (cytosol)
   Genes: metF [CV_RS04700]

5. 5-Formyltetrahydrofolate cyclo-ligase (ADP-forming), EC 6.3.3.2
   ATP + 5-Formyltetrahydrofolate → ADP + Phosphate + 5-10-Methenyltetrahydrofolate  (cytosol)
   Genes: CV_RS02465

6. 5,6,7,8-Tetrahydrofolate:NADP+ oxidoreductase, EC 1.5.1.3
   NADP + Tetrahydrofolate ⇌ NADPH + H+ + Dihydrofolate  (cytosol)
   Genes: CV_RS20455 or CV_RS05070

7. Dihydrofolate:NADP+ oxidoreductase, EC 1.5.1.3
   NADP + Dihydrofolate ⇌ NADPH + H+ + Folate  (cytosol)
   Genes: CV_RS20455 or CV_RS05070

Genes: metF, folD, CV_RS02465, CV_RS20455, CV_RS05070